Pathway: Biosynthesis of secondary metabolites - Microbulbifer aggregans (part 3 of 3)
KEGG pathway micc01110
Organism: Microbulbifer aggregans (Prokaryotes > Bacteria > other Gammaproteobacteria > Microbulbifer)
Derived from the reference map by orthology, which does not show that the pathway is active here.

Further reactions
sn-Glycerol 3-phosphate <=> Glycerone phosphate. sn-Glycerol 3-phosphate + NAD+ <=> Glycerone phosphate + NADH + H+ (R00842, EC 1.1.1.94). Catalysed by glycerol-3-phosphate dehydrogenase (NAD(P)+): gpsA (AUP74_03257).
sn-Glycerol 3-phosphate <=> Glycerone phosphate. sn-Glycerol 3-phosphate + NADP+ <=> Glycerone phosphate + NADPH + H+ (R00844, EC 1.1.1.94). Catalysed by glycerol-3-phosphate dehydrogenase (NAD(P)+): gpsA.
D-Ribulose 5-phosphate <=> D-Xylulose 5-phosphate (R01529, EC 5.1.3.1). Catalysed by ribulose-phosphate 3-epimerase: rpe (AUP74_01301).
2-Polyprenyl-6-methoxyphenol <=> 2-Polyprenyl-6-methoxy-1,4-benzoquinone. 2-Polyprenyl-6-methoxyphenol + Oxygen <=> 2-Polyprenyl-6-methoxy-1,4-benzoquinone + H2O (R08773, EC 1.14.13.-). Catalysed by 2-octaprenyl-6-methoxyphenol hydroxylase: ubiH.
2-Polyprenyl-6-methoxy-1,4-benzoquinone <=> 2-Polyprenyl-3-methyl-6-methoxy-1,4-benzoquinone. 2-Polyprenyl-6-methoxy-1,4-benzoquinone + S-Adenosyl-L-methionine <=> 2-Polyprenyl-3-methyl-6-methoxy-1,4-benzoquinone + S-Adenosyl-L-homocysteine (R08774). Catalysed by demethylmenaquinone methyltransferase / 2-methoxy-6-polyprenyl-1,4-benzoquinol methylase: ubiE_2.
2-Polyprenyl-3-methyl-6-methoxy-1,4-benzoquinone <=> 2-Polyprenyl-3-methyl-5-hydroxy-6-methoxy-1,4-benzoquinone. 2-Polyprenyl-3-methyl-6-methoxy-1,4-benzoquinone + Reduced acceptor + Oxygen <=> 2-Polyprenyl-3-methyl-5-hydroxy-6-methoxy-1,4-benzoquinone + Acceptor + H2O (R08775, EC 1.14.13.-). Catalysed by 3-demethoxyubiquinol 3-hydroxylase: coq7.
D-Fructose 6-phosphate <=> D-Fructose 1,6-bisphosphate. ATP + D-Fructose 6-phosphate <=> ADP + D-Fructose 1,6-bisphosphate (R00756, EC 2.7.1.11). Catalysed by ATP-dependent phosphofructokinase / diphosphate-dependent phosphofructokinase: pfkA1 (AUP74_01688).
D-Fructose 1,6-bisphosphate <=> Glycerone phosphate + D-Glyceraldehyde 3-phosphate (R01068, EC 4.1.2.13). Catalysed by fructose-bisphosphate aldolase, class I: fda_2 (AUP74_02069); fructose-bisphosphate aldolase, class II: fda_1 (AUP74_00581).
D-Glyceraldehyde 3-phosphate <=> Glycerone phosphate (R01015, EC 5.3.1.1). Catalysed by triosephosphate isomerase (TIM): tpiA (AUP74_01632).
D-Glyceraldehyde 3-phosphate <=> 3-Phospho-D-glyceroyl phosphate. D-Glyceraldehyde 3-phosphate + Orthophosphate + NAD+ <=> 3-Phospho-D-glyceroyl phosphate + NADH + H+ (R01061, EC 1.2.1.12). Catalysed by glyceraldehyde 3-phosphate dehydrogenase (phosphorylating): gap1 (AUP74_00051), gap (AUP74_02402).
D-Glyceraldehyde 3-phosphate + D-Fructose 6-phosphate <=> D-Erythrose 4-phosphate + D-Xylulose 5-phosphate. D-Fructose 6-phosphate + D-Glyceraldehyde 3-phosphate <=> D-Erythrose 4-phosphate + D-Xylulose 5-phosphate (R01067, EC 2.2.1.1). Catalysed by transketolase: tktA (AUP74_00602).
D-Glyceraldehyde 3-phosphate + Sedoheptulose 7-phosphate <=> D-Xylulose 5-phosphate + D-Ribose 5-phosphate. Sedoheptulose 7-phosphate + D-Glyceraldehyde 3-phosphate <=> D-Ribose 5-phosphate + D-Xylulose 5-phosphate (R01641, EC 2.2.1.1). Catalysed by transketolase: tktA.
D-Ribose 5-phosphate <=> 5-Phospho-alpha-D-ribose 1-diphosphate. ATP + D-Ribose 5-phosphate <=> AMP + 5-Phospho-alpha-D-ribose 1-diphosphate (R01049, EC 2.7.6.1). Catalysed by ribose-phosphate pyrophosphokinase: prs_1 (AUP74_00038), prs_2 (AUP74_00974), prs2 (AUP74_01986).
D-Ribose 5-phosphate <=> D-Ribulose 5-phosphate (R01056, EC 5.3.1.6). Catalysed by ribose 5-phosphate isomerase A: rpiA (AUP74_00499).
D-Glyceraldehyde 3-phosphate + Sedoheptulose 7-phosphate <=> D-Erythrose 4-phosphate + D-Fructose 6-phosphate. Sedoheptulose 7-phosphate + D-Glyceraldehyde 3-phosphate <=> D-Erythrose 4-phosphate + D-Fructose 6-phosphate (R08575, EC 2.2.1.2). Catalysed by transaldolase: tal (AUP74_00107).
D-Fructose 6-phosphate <=> D-Fructose 1,6-bisphosphate. Diphosphate + D-Fructose 6-phosphate <=> Orthophosphate + D-Fructose 1,6-bisphosphate (R00764, EC 2.7.1.90). Catalysed by ATP-dependent phosphofructokinase / diphosphate-dependent phosphofructokinase: pfkA1.
2-Oxoadipate <=> Glutaryl-CoA. 2-Oxoadipate + CoA + NAD+ <=> Glutaryl-CoA + CO2 + NADH + H+ (R01933, EC 1.2.1.-). Catalysed by dihydrolipoyl dehydrogenase: lpdG; 2-oxoglutarate dehydrogenase E2 component (dihydrolipoamide succinyltransferase): sucB.
Glutaryl-CoA <=> Crotonoyl-CoA. Glutaryl-CoA + Electron-transferring flavoprotein <=> Crotonoyl-CoA + Reduced electron-transferring flavoprotein + CO2 (R02488, EC 1.3.8.6). Catalysed by glutaryl-CoA dehydrogenase: acdA_2 (AUP74_02692).
Indole <=> L-Tryptophan. L-Serine + Indole <=> L-Tryptophan + H2O (R00674, EC 4.2.1.20). Catalysed by tryptophan synthase alpha chain: trpA; tryptophan synthase beta chain: trpB.
L-Arginine <=> L-Citrulline. L-Arginine + H2O <=> L-Citrulline + Ammonia (R00552, EC 3.5.3.6). Catalysed by arginine deiminase: arcA (AUP74_02013).
L-Arginine <=> Agmatine. L-Arginine <=> Agmatine + CO2 (R00566, EC 4.1.1.19). Catalysed by arginine decarboxylase: speA_1 (AUP74_00088), speA_2 (AUP74_01211), speA_3 (AUP74_02813).
Agmatine <=> Putrescine. Agmatine + H2O <=> Putrescine + Urea (R01157, EC 3.5.3.11). Catalysed by agmatinase: AUP74_01208.
Agmatine <=> N1-[(S)-3-amino-3-carboxypropyl]agmatine. N1-[(S)-3-amino-3-carboxypropyl]agmatine + NADP+ + H2O <=> Agmatine + L-Aspartate 4-semialdehyde + NADPH + H+ (R13291, EC 1.5.1.55). Catalysed by carboxyaminopropylagmatine dehydrogenase: AUP74_01210.
N1-[(S)-3-amino-3-carboxypropyl]agmatine <=> N1-(3-Aminopropyl)agmatine. N1-[(S)-3-amino-3-carboxypropyl]agmatine <=> N1-(3-Aminopropyl)agmatine + CO2 (R13284, EC 4.1.1.127). Catalysed by carboxyaminopropylagmatine decarboxylase: nspC (AUP74_01209).
N1-(3-Aminopropyl)agmatine <=> Spermidine. N1-(3-Aminopropyl)agmatine + H2O <=> Spermidine + Urea (R10347, EC 3.5.3.24). Catalysed by N1-aminopropylagmatine ureohydrolase: AUP74_01208.
Prephenate <=> 3-(4-Hydroxyphenyl)pyruvate. Prephenate + NAD+ <=> 3-(4-Hydroxyphenyl)pyruvate + CO2 + NADH + H+ (R01728, EC 1.3.1.12). Catalysed by cyclohexadieny/prephenate dehydrogenase / 3-phosphoshikimate 1-carboxyvinyltransferase: aroA.
Isocitrate <=> Oxalosuccinate. Isocitrate + NADP+ <=> Oxalosuccinate + NADPH + H+ (R01899, EC 1.1.1.42). Catalysed by isocitrate dehydrogenase: icd (AUP74_02587).
Oxalosuccinate <=> 2-Oxoglutarate. Oxalosuccinate <=> 2-Oxoglutarate + CO2 (R00268, EC 1.1.1.42). Catalysed by isocitrate dehydrogenase: icd.
(S)-Malate <=> Fumarate. (S)-Malate <=> Fumarate + H2O (R01082, EC 4.2.1.2). Catalysed by fumarate hydratase, class I: fumB (AUP74_01992); fumarate hydratase, class II: fumC (AUP74_02216).
D-Glucose 1-phosphate <=> alpha-D-Glucose 6-phosphate (R00959, EC 5.4.2.2). Catalysed by phosphomannomutase / phosphoglucomutase: algC_1.
alpha-D-Glucose 6-phosphate <=> beta-D-Glucose 6-phosphate (R02739, EC 5.1.3.15, 5.3.1.9). Catalysed by glucose-6-phosphate 1-epimerase: yeaD (AUP74_01662); glucose-6-phosphate isomerase: pgi_1 (AUP74_00056), pgi_2 (AUP74_01826), pgi_3 (AUP74_03274).
beta-D-Glucose 6-phosphate <=> D-Glucono-1,5-lactone 6-phosphate. beta-D-Glucose 6-phosphate + NADP+ <=> D-Glucono-1,5-lactone 6-phosphate + NADPH + H+ (R02736, EC 1.1.1.363, 1.1.1.49). Catalysed by glucose-6-phosphate 1-dehydrogenase: zwf (AUP74_00054).
D-Glucono-1,5-lactone 6-phosphate <=> 6-Phospho-D-gluconate. D-Glucono-1,5-lactone 6-phosphate + H2O <=> 6-Phospho-D-gluconate (R02035, EC 3.1.1.31). Catalysed by 6-phosphogluconolactonase: pgl (AUP74_00053).
6-Phospho-D-gluconate <=> D-Ribulose 5-phosphate. 6-Phospho-D-gluconate + NADP+ <=> D-Ribulose 5-phosphate + CO2 + NADPH + H+ (R01528, EC 1.1.1.44). Catalysed by 6-phosphogluconate dehydrogenase: gndA (AUP74_03054).
6-Phospho-D-gluconate <=> D-Ribulose 5-phosphate. 6-Phospho-D-gluconate + NAD+ <=> D-Ribulose 5-phosphate + CO2 + NADH + H+ (R10221, EC 1.1.1.343). Catalysed by 6-phosphogluconate dehydrogenase: gndA.
beta-D-Glucose 6-phosphate <=> D-Glucono-1,5-lactone 6-phosphate. beta-D-Glucose 6-phosphate + NAD+ <=> D-Glucono-1,5-lactone 6-phosphate + NADH + H+ (R10907, EC 1.1.1.363). Catalysed by glucose-6-phosphate 1-dehydrogenase: zwf.
alpha-D-Glucose 6-phosphate <=> beta-D-Fructose 6-phosphate (R02740, EC 5.3.1.9). Catalysed by glucose-6-phosphate isomerase: pgi_1, pgi_2, pgi_3.
alpha-D-Glucose 6-phosphate <=> D-Fructose 6-phosphate (R13199, EC 5.3.1.9). Catalysed by glucose-6-phosphate isomerase: pgi_1, pgi_2, pgi_3.
D-Glucose 1-phosphate <=> D-Glucose 6-phosphate (R08639, EC 5.4.2.2). Catalysed by phosphomannomutase / phosphoglucomutase: algC_1.
D-Glucose 6-phosphate <=> D-Glucose. ATP + D-Glucose <=> ADP + D-Glucose 6-phosphate (R00299, EC 2.7.1.2). Catalysed by glucokinase: glk_1 (AUP74_00420), glk_2 (AUP74_01722); glucokinase: nagK (AUP74_01040).
D-Glucose 6-phosphate <=> D-Fructose 6-phosphate (R00771, EC 5.3.1.9). Catalysed by glucose-6-phosphate isomerase: pgi_1, pgi_2, pgi_3.
1D-myo-Inositol 3-phosphate <=> myo-Inositol. 1D-myo-Inositol 3-phosphate + H2O <=> myo-Inositol + Orthophosphate (R01187, EC 3.1.3.25). Catalysed by myo-inositol-1(or 4)-monophosphatase: suhB (AUP74_01837).
Starch <=> D-Glucose 1-phosphate. Starch + Orthophosphate <=> Amylose + D-Glucose 1-phosphate (R02111, EC 2.4.1.1). Catalysed by pullulanase: pulA (AUP74_00304).
Starch <=> Maltose + Dextrin. Starch <=> Dextrin + Maltose (R02112, EC 3.2.1.1). Catalysed by alpha-amylase: malS (AUP74_00413).
Maltodextrin <=> Maltose. Maltodextrin + H2O <=> Maltose (R11262, EC 3.2.1.1). Catalysed by alpha-amylase: malS.
L-Homoserine <=> O-Succinyl-L-homoserine. Succinyl-CoA + L-Homoserine <=> CoA + O-Succinyl-L-homoserine (R01777, EC 2.3.1.46). Catalysed by homoserine O-acetyltransferase/O-succinyltransferase: metX (AUP74_01118).
Succinate <=> Succinyl-CoA. ATP + Succinate + CoA <=> ADP + Orthophosphate + Succinyl-CoA (R00405, EC 6.2.1.5). Catalysed by succinyl-CoA synthetase alpha subunit: sucD (AUP74_03330); succinyl-CoA synthetase beta subunit: sucC (AUP74_03331).
Succinate <=> Fumarate. Quinone + Succinate <=> Hydroquinone + Fumarate (R02164, EC 1.3.5.1). Catalysed by succinate dehydrogenase flavoprotein subunit: sdhA (AUP74_03336); succinate dehydrogenase iron-sulfur subunit: sdhB (AUP74_03335); succinate dehydrogenase cytochrome b subunit: sdhC (AUP74_03338); succinate dehydrogenase membrane anchor subunit: sdhD (AUP74_03337).
L-Threonine <=> 2-Oxobutanoate. L-Threonine <=> 2-Oxobutanoate + Ammonia (R00996, EC 4.3.1.19). Catalysed by threonine dehydratase: ilvA, tdcB.
beta-Citronellol <=> (R)-(+)-Citronellal. beta-Citronellol + NAD+ <=> (R)-(+)-Citronellal + NADH + H+ (R10125, EC 1.1.1.-). Catalysed by citronellol/citronellal dehydrogenase: fabG_7 (AUP74_02721); citronellol/citronellal dehydrogenase: bdhA_2 (AUP74_00644).
Penicillin <=> 6-Aminopenicillanate. Penicillin + H2O <=> Carboxylate + 6-Aminopenicillanate (R02170, EC 3.5.1.11). Catalysed by penicillin G amidase: acyII (AUP74_02572).
Fe-coproporphyrin III <=> Coproporphyrin III. Fe-coproporphyrin III + 2 H+ <=> Coproporphyrin III + Fe2+ (R11329, EC 4.99.1.9). Catalysed by protoporphyrin/coproporphyrin ferrochelatase: hemH.
Aminofructose 6-phosphate <=> Iminoerythrose 4-phosphate. Aminofructose 6-phosphate + D-Ribose 5-phosphate <=> Iminoerythrose 4-phosphate + Sedoheptulose 7-phosphate (R06590, EC 2.2.1.1). Catalysed by transketolase: tktA.
AMP <=> ADP. ATP + AMP <=> 2 ADP (R00127, EC 2.7.4.3). Catalysed by adenylate kinase: adk (AUP74_03086).
IMP <=> 1-(5'-Phosphoribosyl)-5-formamido-4-imidazolecarboxamide. IMP + H2O <=> 1-(5'-Phosphoribosyl)-5-formamido-4-imidazolecarboxamide (R01127, EC 3.5.4.10). Catalysed by phosphoribosylaminoimidazolecarboxamide formyltransferase / IMP cyclohydrolase: purH (AUP74_01311).
IMP <=> Xanthosine 5'-phosphate. IMP + NAD+ + H2O <=> Xanthosine 5'-phosphate + NADH + H+ (R01130, EC 1.1.1.205). Catalysed by IMP dehydrogenase: guaB (AUP74_03183).
Xanthosine 5'-phosphate <=> Xanthosine. Xanthosine 5'-phosphate + H2O <=> Xanthosine + Orthophosphate (R02719, EC 3.1.3.5). Catalysed by 5'-nucleotidase: AUP74_02611.
L-Asparagine <=> L-Aspartate. L-Asparagine + H2O <=> L-Aspartate + Ammonia (R00485, EC 3.5.1.1). Catalysed by L-asparaginase: ansA (AUP74_00576); L-asparaginase / beta-aspartyl-peptidase: iaaA (AUP74_02182).
Sulfate <=> Adenylyl sulfate. ATP + Sulfate <=> Diphosphate + Adenylyl sulfate (R00529, EC 2.7.7.4). Catalysed by sulfate adenylyltransferase: sat (AUP74_03399).
N-Acetylornithine <=> L-Ornithine. N-Acetylornithine + H2O <=> Acetate + L-Ornithine (R00669, EC 3.5.1.16). Catalysed by acetylornithine deacetylase: argE (AUP74_00460).
Ethanol <=> Acetaldehyde. Ethanol + NADP+ <=> Acetaldehyde + NADPH + H+ (R00746, EC 1.1.1.2). Catalysed by alcohol/geraniol dehydrogenase (NADP+): ahr (AUP74_00824); alcohol dehydrogenase (NADP+): adhC2 (AUP74_02522).
Ethanol <=> Acetaldehyde. Ethanol + NAD+ <=> Acetaldehyde + NADH + H+ (R00754, EC 1.1.1.1). Catalysed by S-(hydroxymethyl)glutathione dehydrogenase / alcohol dehydrogenase: frmA (AUP74_00267).
5-Phosphoribosylamine <=> 5-Phospho-alpha-D-ribose 1-diphosphate. 5-Phosphoribosylamine + Diphosphate + L-Glutamate <=> L-Glutamine + 5-Phospho-alpha-D-ribose 1-diphosphate + H2O (R01072, EC 2.4.2.14). Catalysed by amidophosphoribosyltransferase: purF (AUP74_03232).
L-Leucine <=> 4-Methyl-2-oxopentanoate. L-Leucine + H2O + NAD+ <=> 4-Methyl-2-oxopentanoate + Ammonia + NADH + H+ (R01088, EC 1.4.1.9). Catalysed by leucine dehydrogenase: ldh.
L-Leucine <=> 4-Methyl-2-oxopentanoate. L-Leucine + 2-Oxoglutarate <=> 4-Methyl-2-oxopentanoate + L-Glutamate (R01090, EC 2.6.1.42). Catalysed by branched-chain amino acid aminotransferase: ilvE, ilvK.
Butanoyl-CoA <=> Crotonoyl-CoA. Butanoyl-CoA + NAD+ <=> Crotonoyl-CoA + NADH + H+ (R01171, EC 1.3.1.44). Catalysed by enoyl-[acyl-carrier protein] reductase / trans-2-enoyl-CoA reductase (NAD+): AUP74_00153.
Butanoyl-CoA <=> Crotonoyl-CoA. Butanoyl-CoA + FAD <=> FADH2 + Crotonoyl-CoA (R01175, EC 1.3.8.7). Catalysed by acyl-CoA dehydrogenase: bbsG (AUP74_02052), mmgC_4 (AUP74_02726).
beta-D-Glucose <=> beta-D-Glucose 6-phosphate. ATP + beta-D-Glucose <=> ADP + beta-D-Glucose 6-phosphate (R01600, EC 2.7.1.2). Catalysed by glucokinase: glk_1, glk_2; glucokinase: nagK.
Apo-[acyl-carrier protein] <=> Acyl-carrier protein. CoA + Apo-[acyl-carrier protein] <=> Adenosine 3',5'-bisphosphate + Acyl-carrier protein (R01625, EC 2.7.8.7). Catalysed by holo-[acyl-carrier protein] synthase: acpS (AUP74_03092).
alpha-D-Glucose <=> alpha-D-Glucose 6-phosphate. ATP + alpha-D-Glucose <=> ADP + alpha-D-Glucose 6-phosphate (R01786, EC 2.7.1.2). Catalysed by glucokinase: glk_1, glk_2; glucokinase: nagK.
(S)-3-Hydroxybutanoyl-CoA <=> Acetoacetyl-CoA. (S)-3-Hydroxybutanoyl-CoA + NAD+ <=> Acetoacetyl-CoA + NADH + H+ (R01975, EC 1.1.1.35). Catalysed by 3-hydroxyacyl-CoA dehydrogenase / enoyl-CoA hydratase / 3-hydroxybutyryl-CoA epimerase: fadJ (AUP74_00506); 3-hydroxyacyl-CoA dehydrogenase / enoyl-CoA hydratase / 3-hydroxybutyryl-CoA epimerase / enoyl-CoA isomerase: fadB_1 (AUP74_02257).
N-Acetylornithine <=> N-Acetyl-L-glutamate 5-semialdehyde. N-Acetylornithine + 2-Oxoglutarate <=> N-Acetyl-L-glutamate 5-semialdehyde + L-Glutamate (R02283, EC 2.6.1.11). Catalysed by acetylornithine/N-succinyldiaminopimelate aminotransferase: argD (AUP74_03265).
Prunasin <=> Mandelonitrile. Prunasin + H2O <=> Mandelonitrile + D-Glucose (R02558, EC 3.2.1.21). Catalysed by beta-glucosidase: bglX_1, bglX_2.
(R,R)-Butane-2,3-diol <=> (R)-Acetoin. (R,R)-Butane-2,3-diol + NAD+ <=> (R)-Acetoin + NADH + H+ (R02946, EC 1.1.1.4). Catalysed by (R,R)-butanediol dehydrogenase / meso-butanediol dehydrogenase / diacetyl reductase: gutB (AUP74_02744).
Prunasin <=> Amygdalin. Prunasin + D-Glucose <=> Amygdalin + H2O (R02985, EC 3.2.1.21). Catalysed by beta-glucosidase: bglX_1, bglX_2.
(S)-3-Hydroxybutanoyl-CoA <=> Crotonoyl-CoA. (S)-3-Hydroxybutanoyl-CoA <=> Crotonoyl-CoA + H2O (R03026, EC 4.2.1.17). Catalysed by 3-hydroxyacyl-CoA dehydrogenase / enoyl-CoA hydratase / 3-hydroxybutyryl-CoA epimerase: fadJ; 3-hydroxyacyl-CoA dehydrogenase / enoyl-CoA hydratase / 3-hydroxybutyryl-CoA epimerase / enoyl-CoA isomerase: fadB_1.
(S)-2-Methylbutanoyl-CoA <=> 2-Methylbut-2-enoyl-CoA. (S)-2-Methylbutanoyl-CoA + Acceptor <=> 2-Methylbut-2-enoyl-CoA + Reduced acceptor (R03172, EC 1.3.8.7). Catalysed by acyl-CoA dehydrogenase: bbsG, mmgC_4.
Links (S)-2-Methylbutanoyl-CoA and CoA. (S)-2-Methylbutanoyl-CoA + Enzyme N6-(dihydrolipoyl)lysine <=> CoA + [Dihydrolipoyllysine-residue (2-methylpropanoyl)transferase] S-(2-methylbutanoyl)dihydrolipoyllysine (R03174, EC 2.3.1.168). Catalysed by 2-oxoisovalerate dehydrogenase E2 component (dihydrolipoyl transacylase): pdhC_2 (AUP74_00878).
5-Phosphoribosylamine <=> 5'-Phosphoribosylglycinamide. ATP + 5-Phosphoribosylamine + Glycine <=> ADP + Orthophosphate + 5'-Phosphoribosylglycinamide (R04144, EC 6.3.4.13). Catalysed by phosphoribosylamine---glycine ligase: purD (AUP74_01310).
5'-Phosphoribosylglycinamide <=> 5'-Phosphoribosyl-N-formylglycinamide. 10-Formyltetrahydrofolate + 5'-Phosphoribosylglycinamide <=> Tetrahydrofolate + 5'-Phosphoribosyl-N-formylglycinamide (R04325, EC 2.1.2.2). Catalysed by phosphoribosylglycinamide formyltransferase 1: purN (AUP74_01981).
5'-Phosphoribosyl-N-formylglycinamide <=> 2-(Formamido)-N1-(5'-phosphoribosyl)acetamidine. ATP + 5'-Phosphoribosyl-N-formylglycinamide + L-Glutamine + H2O <=> ADP + Orthophosphate + 2-(Formamido)-N1-(5'-phosphoribosyl)acetamidine + L-Glutamate (R04463, EC 6.3.5.3). Catalysed by phosphoribosylformylglycinamidine synthase: purL (AUP74_03325).
2-(Formamido)-N1-(5'-phosphoribosyl)acetamidine <=> Aminoimidazole ribotide. ATP + 2-(Formamido)-N1-(5'-phosphoribosyl)acetamidine <=> ADP + Orthophosphate + Aminoimidazole ribotide (R04208, EC 6.3.3.1). Catalysed by phosphoribosylformylglycinamidine cyclo-ligase: purM (AUP74_01982).
Aminoimidazole ribotide <=> 5-Carboxyamino-1-(5-phospho-D-ribosyl)imidazole. ATP + Aminoimidazole ribotide + HCO3- <=> ADP + Orthophosphate + 5-Carboxyamino-1-(5-phospho-D-ribosyl)imidazole (R07404, EC 6.3.4.18). Catalysed by 5-(carboxyamino)imidazole ribonucleotide synthase: purK (AUP74_00225).
5-Carboxyamino-1-(5-phospho-D-ribosyl)imidazole <=> 1-(5-Phospho-D-ribosyl)-5-amino-4-imidazolecarboxylate (R07405, EC 5.4.99.18). Catalysed by 5-(carboxyamino)imidazole ribonucleotide mutase: purE_1 (AUP74_00226), purE_2 (AUP74_00928).
1-(5-Phospho-D-ribosyl)-5-amino-4-imidazolecarboxylate <=> 1-(5'-Phosphoribosyl)-5-amino-4-(N-succinocarboxamide)-imidazole. ATP + 1-(5-Phospho-D-ribosyl)-5-amino-4-imidazolecarboxylate + L-Aspartate <=> ADP + Orthophosphate + 1-(5'-Phosphoribosyl)-5-amino-4-(N-succinocarboxamide)-imidazole (R04591, EC 6.3.2.6). Catalysed by phosphoribosylaminoimidazole-succinocarboxamide synthase: purC (AUP74_00172).
1-(5'-Phosphoribosyl)-5-amino-4-(N-succinocarboxamide)-imidazole <=> 1-(5'-Phosphoribosyl)-5-amino-4-imidazolecarboxamide. 1-(5'-Phosphoribosyl)-5-amino-4-(N-succinocarboxamide)-imidazole <=> Fumarate + 1-(5'-Phosphoribosyl)-5-amino-4-imidazolecarboxamide (R04559, EC 4.3.2.2). Catalysed by adenylosuccinate lyase: pcaB (AUP74_01051), purB (AUP74_02591).
1-(5'-Phosphoribosyl)-5-amino-4-imidazolecarboxamide <=> 1-(5'-Phosphoribosyl)-5-formamido-4-imidazolecarboxamide. 10-Formyltetrahydrofolate + 1-(5'-Phosphoribosyl)-5-amino-4-imidazolecarboxamide <=> Tetrahydrofolate + 1-(5'-Phosphoribosyl)-5-formamido-4-imidazolecarboxamide (R04560, EC 2.1.2.3). Catalysed by phosphoribosylaminoimidazolecarboxamide formyltransferase / IMP cyclohydrolase: purH.
5'-Phosphoribosylglycinamide <=> 5'-Phosphoribosyl-N-formylglycinamide. Formate + ATP + 5'-Phosphoribosylglycinamide <=> ADP + Orthophosphate + 5'-Phosphoribosyl-N-formylglycinamide (R06974, EC 6.3.1.21). Catalysed by phosphoribosylglycinamide formyltransferase 2: purT (AUP74_02451).
(2S,3S)-3-Hydroxy-2-methylbutanoyl-CoA <=> 2-Methylacetoacetyl-CoA. (2S,3S)-3-Hydroxy-2-methylbutanoyl-CoA + NAD+ <=> 2-Methylacetoacetyl-CoA + NADH + H+ (R04203, EC 1.1.1.35). Catalysed by 3-hydroxyacyl-CoA dehydrogenase / enoyl-CoA hydratase / 3-hydroxybutyryl-CoA epimerase: fadJ; 3-hydroxyacyl-CoA dehydrogenase / enoyl-CoA hydratase / 3-hydroxybutyryl-CoA epimerase / enoyl-CoA isomerase: fadB_1.
(2S,3S)-3-Hydroxy-2-methylbutanoyl-CoA <=> 2-Methylbut-2-enoyl-CoA. (2S,3S)-3-Hydroxy-2-methylbutanoyl-CoA <=> 2-Methylbut-2-enoyl-CoA + H2O (R04204, EC 4.2.1.17). Catalysed by 3-hydroxyacyl-CoA dehydrogenase / enoyl-CoA hydratase / 3-hydroxybutyryl-CoA epimerase: fadJ; 3-hydroxyacyl-CoA dehydrogenase / enoyl-CoA hydratase / 3-hydroxybutyryl-CoA epimerase / enoyl-CoA isomerase: fadB_1.
2-Octaprenyl-6-methoxy-1,4-benzoquinone <=> 2-Octaprenyl-3-methyl-6-methoxy-1,4-benzoquinone. 2-Octaprenyl-6-methoxy-1,4-benzoquinone + S-Adenosyl-L-methionine <=> 2-Octaprenyl-3-methyl-6-methoxy-1,4-benzoquinone + S-Adenosyl-L-homocysteine (R04990). Catalysed by demethylmenaquinone methyltransferase / 2-methoxy-6-polyprenyl-1,4-benzoquinol methylase: ubiE_2.
2-Octaprenyl-3-methyl-5-hydroxy-6-methoxy-1,4-benzoquinone <=> Ubiquinone-8. 2-Octaprenyl-3-methyl-5-hydroxy-6-methoxy-1,4-benzoquinone + S-Adenosyl-L-methionine <=> Ubiquinone-8 + S-Adenosyl-L-homocysteine (R05614, EC 2.1.1.64). Catalysed by 2-polyprenyl-6-hydroxyphenyl methylase / 3-demethylubiquinone-9 3-methyltransferase: ubiG_2.
Lathosterol <=> 7-Dehydrocholesterol. Lathosterol + 2 Ferrocytochrome b5 + Oxygen + 2 H+ <=> 7-Dehydrocholesterol + 2 Ferricytochrome b5 + 2 H2O (R07215, EC 1.14.19.20). Catalysed by Delta7-sterol 5-desaturase: AUP74_01594.
meso-2,3-Butanediol <=> (S)-Acetoin. meso-2,3-Butanediol + NAD+ <=> (S)-Acetoin + NADH + H+ (R10504, EC 1.1.1.-). Catalysed by (R,R)-butanediol dehydrogenase / meso-butanediol dehydrogenase / diacetyl reductase: gutB.
UDP-glucose <=> D-Glucose 1-phosphate. UTP + D-Glucose 1-phosphate <=> Diphosphate + UDP-glucose (R00289, EC 2.7.7.9). Catalysed by UTP--glucose-1-phosphate uridylyltransferase: gtaB (AUP74_01417), galU (AUP74_01760).
D-Fructose <=> D-Fructose 6-phosphate. ATP + D-Fructose <=> ADP + D-Fructose 6-phosphate (R00760, EC 2.7.1.4). Catalysed by fructokinase: iolC (AUP74_01048).
Sucrose <=> D-Fructose. Sucrose + H2O <=> D-Fructose + D-Glucose (R00801, EC 3.2.1.20). Catalysed by alpha-glucosidase: malL (AUP74_00394).
(S)-3-Methyl-2-oxopentanoic acid + Enzyme N6-(lipoyl)lysine <=> [Dihydrolipoyllysine-residue (2-methylpropanoyl)transferase] S-(2-methylbutanoyl)dihydrolipoyllysine + CO2 (R04225, EC 1.2.4.4). Catalysed by 2-oxoisovalerate dehydrogenase E1 component subunit alpha: pdhA (AUP74_00880); 2-oxoisovalerate dehydrogenase E1 component subunit beta: pdhB (AUP74_00879); 2-oxoisovalerate dehydrogenase E1 component: bfmBAB_1 (AUP74_00234).
Episterol + 2 Ferrocytochrome b5 + Oxygen + 2 H+ <=> 5,7,24(28)-Ergostatrienol + 2 Ferricytochrome b5 + 2 H2O (R07505). Catalysed by Delta7-sterol 5-desaturase: AUP74_01594.
Enzyme N6-(dihydrolipoyl)lysine + NAD+ <=> Enzyme N6-(lipoyl)lysine + NADH + H+ (R07618, EC 1.8.1.4). Catalysed by dihydrolipoyl dehydrogenase: lpdG.

Other genes on the map
plsX (AUP74_02634): Phosphate acyltransferase [K03621; EC 2.3.1.274]

Modules complete in this genome
Valine/isoleucine biosynthesis, pyruvate => valine / 2-oxobutanoate => isoleucine (M00019)
Cysteine biosynthesis, serine => cysteine (M00021)
Shikimate pathway, phosphoenolpyruvate + erythrose-4P => chorismate (M00022)
Tryptophan biosynthesis, chorismate => tryptophan (M00023)
Histidine biosynthesis, PRPP => histidine (M00026)
Glyoxylate cycle (M00012)
Ubiquinone biosynthesis, prokaryotes, chorismate (+ polyprenyl-PP) => ubiquinol (M00117)
Heme biosynthesis, plants and bacteria, glutamate => heme (M00121)
Leucine biosynthesis, 2-oxoisovalerate => 2-oxoisocaproate (M00432)
Siroheme biosynthesis, glutamyl-tRNA => siroheme (M00846)
dTDP-L-Rha biosynthesis, Glc-1P => dTDP-L-Rha (M00793)
